One subsystem of 460384.0 (lanl/friendlyNets), a genome-scale metabolic model of Enterocloster lavalensis: 16 reactions and 38 genes.
The model file names no subsystems; reactions are grouped by the subsystem or pathway that their identifiers have in BiGG, VMH, KEGG or MetaCyc, so a group may be only a fragment of its pathway.

1. Carbon-dioxide:ammonia ligase (ADP-forming,carbamate-phosphorylating), EC 6.3.4.16, 6.3.4.16-
   H2O + 2 ATP + CO2 + NH3 => Carbamoylphosphate + 2 ADP + Phosphate + 3 H+  (cytosol)
   Genes: SEU07369.1

2. L-Aspartic acid:oxygen oxidoreductase (deaminating), EC 1.4.3.16, 1.4.3.2
   O2 + H2O + L-Aspartate => H2O2 + NH3 + Oxaloacetate  (cytosol)
   Genes: SET55635.1

3. L-Aspartate:2-oxoglutarate aminotransferase, EC 2.6.1.1
   2-Oxoglutarate + L-Aspartate <=> L-Glutamate + Oxaloacetate  (cytosol)
   Genes: SEU13053.1 or SET50937.1 or SET81718.1 or SET99305.1 or SET24728.1 or SET50771.1 or SET58329.1 or SET24151.1 or SET54991.1 or SEU12678.1 or SET58846.1 or SET50702.1 or SET90881.1 or SET24151.1 or SET54991.1

4. L-glutamine:D-fructose-6-phosphate isomerase (deaminating), EC 2.6.1.16
   L-Glutamine + D-fructose-6-phosphate <=> L-Glutamate + D-Glucosamine phosphate  (cytosol)
   Genes: SET01596.1

5. L-Glutamate:NAD+ oxidoreductase (deaminating), EC 1.4.1.2, 1.4.1.3, 1.4.1.4
   H2O + NAD + L-Glutamate <=> NADH + NH3 + 2-Oxoglutarate + H+  (cytosol)
   Genes: SEU04270.1

6. L-Glutamate:NADP+ oxidoreductase (deaminating), EC 1.4.1.3, 1.4.1.4
   H2O + NADP + L-Glutamate <=> NADPH + NH3 + 2-Oxoglutarate + H+  (cytosol)
   Genes: SEU04270.1 or SET49296.1 or SET02590.1 or SEU19665.1 or SET75331.1 or SET60006.1 or SET92346.1 or SET02614.1

7. L-Glutamate:NADP+ oxidoreductase (transaminating), EC 1.4.1.13
   NADP + 2 L-Glutamate <=> NADPH + 2-Oxoglutarate + L-Glutamine + H+  (cytosol)
   Genes: SET02590.1 and (SEU19665.1 or SET75331.1 or SET60006.1 or SET92346.1 or SET02614.1)

8. L-aspartate:L-glutamine amido-ligase (AMP-forming), EC 6.3.5.4
   L-Glutamine + H2O + ATP + L-Aspartate => L-Asparagine + PPi + AMP + L-Glutamate + 2 H+  (cytosol)
   Genes: SET07916.1

9. L-Glutamate:ammonia ligase (ADP-forming), EC 6.3.1.2
   ATP + NH3 + L-Glutamate => ADP + Phosphate + L-Glutamine + H+  (cytosol)
   Genes: SET67924.1 or SET02644.1 or SET37524.1 or SEU07293.1

10. L-Glutamine amidohydrolase, EC 3.5.1.2, 3.5.1.38, 6.3.5.4
   H2O + L-Glutamine => NH3 + L-Glutamate  (cytosol)
   Genes: SEU13235.1 or SEU13245.1 or SET37806.1

11. L-Asparagine amidohydrolase, EC 3.5.1.1, 3.5.1.38
   H2O + L-Asparagine => NH3 + L-Aspartate  (cytosol)
   Genes: SEU03423.1

12. L-Aspartate:ammonia ligase (AMP-forming), EC 6.3.1.1, 6.3.5.4
   ATP + NH3 + L-Aspartate => PPi + AMP + 2 H+ + L-Asparagine  (cytosol)
   Genes: SET66079.1

13. aspartate racemase, EC 5.1.1.13
   L-Aspartate <=> D-Aspartate  (cytosol)
   Genes: SET19433.1

14. L-Citrulline:L-aspartate ligase (AMP-forming), EC 6.3.4.5
   ATP + L-Aspartate + Citrulline => PPi + AMP + 2 H+ + L-Argininosuccinate  (cytosol)
   Genes: SET91963.1

15. 2-(Nomega-L-arginino)succinate arginine-lyase (fumarate-forming), EC 4.3.2.1
   L-Argininosuccinate <=> L-Arginine + Fumarate  (cytosol)
   Genes: SET92135.1

16. L-Aspartate ammonia-lyase, EC 3.5.1.38, 4.3.1.1
   L-Aspartate <=> NH3 + Fumarate  (cytosol)
   Genes: SET49449.1

Genes: SET55635.1, SET07916.1, SET92135.1, SET66079.1, SET01596.1, SEU04270.1, SET19433.1, SET67924.1, SET02644.1, SET37524.1, SEU07293.1, SEU07369.1, SEU13235.1, SEU13245.1, SET37806.1, SET49296.1, SET02590.1, SEU19665.1, SET75331.1, SET60006.1, SET92346.1, SET02614.1, SEU13053.1, SET50937.1, SET81718.1, SET99305.1, SET24728.1, SET50771.1, SET58329.1, SET24151.1, SET54991.1, SEU12678.1, SET58846.1, SET50702.1, SET90881.1, SET91963.1, SEU03423.1, SET49449.1

Subsystem: Alanine, aspartate and glutamate metabolism